Teichoic acid biosynthesis - Escherichia coli O83:H1 NRG 857C (AIEC)
KEGG pathway eln00552
Organism: Escherichia coli O83:H1 NRG 857C (AIEC) (Prokaryotes > Bacteria > Enterobacteria > Escherichia)
Projected from a reference pathway through KEGG orthologs, so not all of it need apply to this organism.
Class: Metabolism > Glycan biosynthesis and metabolism

Reactions:
di-trans,poly-cis-Undecaprenyl diphosphate => di-trans,poly-cis-Undecaprenyl phosphate. di-trans,poly-cis-Undecaprenyl diphosphate + H2O <=> di-trans,poly-cis-Undecaprenyl phosphate + Orthophosphate (R05627, EC 3.6.1.27). Catalysed by undecaprenyl-diphosphatase: NRG857_15225; undecaprenyl-diphosphatase: NRG857_03785.
UDP-N-acetyl-D-glucosamine + di-trans,poly-cis-Undecaprenyl phosphate => N-Acetyl-alpha-D-glucosaminyl-diphospho-ditrans,octacis-undecaprenol. UDP-N-acetyl-D-glucosamine + di-trans,poly-cis-Undecaprenyl phosphate <=> N-Acetyl-alpha-D-glucosaminyl-diphospho-ditrans,octacis-undecaprenol + UMP (R12859, EC 2.7.8.33). Catalysed by UDP-GlcNAc:undecaprenyl-phosphate/decaprenyl-phosphate GlcNAc-1-phosphate transferase: NRG857_18795.
